AUG25_reduced_model_CF_WT_P6_Bio141 (LewisLabUCSD/iCHO3K): BILE ACID SYNTHESIS
Organism: an organism or community that the file does not name
55 reactions and 43 genes.

1. GMP synthase (r0301)
   atp c10h12n5o13p3 + ammonium + xanthosine 5'-phosphate -> amp c10h12n5o7p + 2 proton + diphosphate + gmp c10h12n5o8p  (cytosol)
   Genes: Gmps

2. Choloyl-CoA:glycine N-choloyltransferase (r0630), EC 2.3.1.65
   choloyl-coa(4-) + taurine c2h7no3s <-> coenzyme a + taurocholic acid c26h45no7s  (cytosol)
   Genes: Baat

3. Cholesterol 25-Hydroxylase (CH25H)
   o2 + proton + nicotinamide adenine dinucleotide phosphate - reduced + chsterol c -> h2o + nicotinamide adenine dinucleotide phosphate + 25-hydroxycholesterol  (endoplasmic reticulum)
   Genes: Ch25h

4. Cholest-5-ene-3beta,7alpha-diol:NAD+ 3-oxidoreductase Bile acid biosynthesis EC:1.1.1.181 (r0672)
   nicotinamide adenine dinucleotide phosphate + 25-hydroxycholesterol <-> proton + nicotinamide adenine dinucleotide phosphate - reduced + 7alpha-hydroxycholest-4-en-3-one  (endoplasmic reticulum)
   Genes: Hsd3b7

5. sterol 12-alpha-hydroxylase (P4508B11r), EC 1.14.13.95
   o2 + proton + nicotinamide adenine dinucleotide phosphate - reduced + 7alpha-hydroxycholest-4-en-3-one -> h2o + nicotinamide adenine dinucleotide phosphate + 7alpha,12alpha-dihydroxycholest-4-en-3-one  (endoplasmic reticulum)
   Genes: LOC100770995

6. Active transport (r1025)
   h2o [endoplasmic reticulum] + atp c10h12n5o13p3 [endoplasmic reticulum] + 7alpha,12alpha-dihydroxycholest-4-en-3-one [endoplasmic reticulum] -> proton [endoplasmic reticulum] + adp c10h12n5o10p2 [endoplasmic reticulum] + phosphate [endoplasmic reticulum] + 7alpha,12alpha-dihydroxycholest-4-en-3-one [cytosol]

7. aldo-keto reductase family 1, member D1 (delta 4-3-ketosteroid-5-beta-reductase) (AKR1D2), EC 1.3.99.6
   proton + nicotinamide adenine dinucleotide phosphate - reduced + 7alpha,12alpha-dihydroxycholest-4-en-3-one -> nicotinamide adenine dinucleotide phosphate + 7alpha,12alpha-dihydroxy-5beta-cholestan-3-one  (cytosol)
   Genes: Akr1d1

8. aldo-keto reductase family 1, member C4 (chlordecone reductase; 3-alpha hydroxysteroid dehydrogenase, type I; dihydrodiol dehydrogenase 4) (AKR1C42), EC 1.1.1.50
   proton + nicotinamide adenine dinucleotide - reduced + 7alpha,12alpha-dihydroxy-5beta-cholestan-3-one -> nicotinamide adenine dinucleotide + 3alpha,7alpha,12alpha-trihydroxy-5beta-cholestane  (cytosol)
   Genes: LOC100770100

9. GapFill-R04807
   proton + o2 + nicotinamide adenine dinucleotide phosphate - reduced + 3alpha,7alpha,12alpha-trihydroxy-5beta-cholestane <-> h2o + nicotinamide adenine dinucleotide phosphate + 5beta-Cholestane-3alpha,7alpha,12alpha,26-tetrol  (cytosol)
   Genes: LOC100751584

10. RE2625 (RE2625C)
   nicotinamide adenine dinucleotide + 5beta-Cholestane-3alpha,7alpha,12alpha,26-tetrol <-> proton + nicotinamide adenine dinucleotide - reduced + (25R)-3alpha,7alpha,12alpha-trihydroxy-5beta-cholestan-26-al  (cytosol)

11. Aldehyde Dehydrogenase (NAD+) (RE3346C)
   2 proton + nicotinamide adenine dinucleotide - reduced + 3alpha,7alpha,12alpha-trihydroxy-5beta-cholestanoate <-> h2o + nicotinamide adenine dinucleotide + (25R)-3alpha,7alpha,12alpha-trihydroxy-5beta-cholestan-26-al  (cytosol)
   Genes: Aldh9a1 or LOC100757371

12. GapFill-R08726
   2 proton + 2 o2 + 2 nicotinamide adenine dinucleotide phosphate - reduced + 27-hydroxycholesterol <-> 3 h2o + 2 nicotinamide adenine dinucleotide phosphate + 3beta-hydroxy-5-cholestene-27-oate  (cytosol)
   Genes: LOC100751584

13. RE1830 (RE1830C)
   h2o + nicotinamide adenine dinucleotide phosphate + 3beta-hydroxy-5-cholestenal <-> 2 proton + nicotinamide adenine dinucleotide phosphate - reduced + 3beta-hydroxy-5-cholestene-27-oate  (cytosol)

14. Alpha-Methylacyl Coenzyme A Racemase (HMR_1635)
   (25r)-3alpha,7alpha,12alpha-trihydroxy-5beta-cholestan-26-oyl coenzyme a -> (25s)-3alpha,7alpha,12alpha-trihydroxy-5beta-cholestan-26-oyl coenzyme a  (mitochondrion)
   Genes: LOC100758278

15. Acyl Coenzyme A Oxidase (HMR_1637)
   o2 + (25s)-3alpha,7alpha,12alpha-trihydroxy-5beta-cholestan-26-oyl coenzyme a -> hydrogen peroxide + 3alpha,7alpha,12alpha-trihydroxy-5beta-cholest-24-enoyl coenzyme a  (mitochondrion)
   Genes: Acox3 or Acox1

16. Propanoyl Coenzyme A C-Acyltransferase (HMR_1653)
   coenzyme a + 3a,7a,12a-trihydroxy-5b-24-oxocholestanoyl coenzyme a -> propanoyl-coa + choloyl-coa(4-)  (mitochondrion)
   Genes: LOC100754813 or Scp2 or Myo5b

17. RE1834 (RE1834M)
   h2o + choloyl-coa(4-) <-> coenzyme a + proton + cholate c  (mitochondrion)
   Genes: LOC100772859 or Acot7

18. RE2649 (RE2649M)
   h2o + propanoyl-coa -> coenzyme a + proton + propionate (n-c3:0)  (mitochondrion)
   Genes: LOC100753522 or Acot7

19. 5-beta-cholestane-3-alpha,7-alpha,12-alpha-triol 27-hydroxylase (P45027A12m)
   nicotinamide adenine dinucleotide phosphate + 5beta-Cholestane-3alpha,7alpha,12alpha,26-tetrol -> proton + nicotinamide adenine dinucleotide phosphate - reduced + 3alpha,7alpha,12alpha-trihydroxy-5beta-cholestan-26-al  (mitochondrion)
   Genes: LOC100751584 and Fdx1 and Fdxr

20. 5-beta-cholestane-3-alpha,7-alpha,12-alpha-triol 27-hydroxylase (P45027A13m), EC 1.14.13.15
   h2o + nicotinamide adenine dinucleotide phosphate + 3alpha,7alpha,12alpha-trihydroxy-5beta-cholestan-26-al <-> 2 proton + nicotinamide adenine dinucleotide phosphate - reduced + 3alpha,7alpha,12alpha-trihydroxy-5beta-cholestanoate  (mitochondrion)
   Genes: LOC100751584 and Fdx1 and Fdxr

21. RE2626M
   5 proton + 3 o2 + 6 reduced + (25R)-3alpha,7alpha,12alpha-trihydroxy-5beta-cholestan-26-al <-> 4 h2o + 3alpha,7alpha,12alpha-trihydroxy-5beta-cholestanoate + 6 oxidized  (mitochondrion)
   Genes: LOC100751584

22. RE1804M
   5 proton [cytosol] + 3 o2 [cytosol] + 3alpha,7alpha,26-trihydroxy-5beta-cholestane [mitochondrion] + 6 reduced [cytosol] <-> 4 h2o [mitochondrion] + 6 oxidized [mitochondrion] + 3alpha,7alpha-dihydroxy-5beta-cholestan-26-al [mitochondrion]
   Genes: LOC100751584

23. RE2625M
   5 proton [cytosol] + 3 o2 [cytosol] + 6 reduced [cytosol] + 5beta-Cholestane-3alpha,7alpha,12alpha,26-tetrol [mitochondrion] <-> 4 h2o [mitochondrion] + 6 oxidized [mitochondrion] + (25R)-3alpha,7alpha,12alpha-trihydroxy-5beta-cholestan-26-al [mitochondrion]
   Genes: LOC100751584

24. RE1807 (RE1807M)
   h2o + nicotinamide adenine dinucleotide phosphate + 3alpha,7alpha-dihydroxy-5beta-cholestan-26-al <-> 2 proton + nicotinamide adenine dinucleotide phosphate - reduced + 3alpha,7alpha-dihydroxy-5beta-cholestanate  (mitochondrion)
   Genes: LOC100751584 and Fdx1 and Fdxr

25. Aldehyde Dehydrogenase (NAD+) (RE3346M)
   2 proton + nicotinamide adenine dinucleotide - reduced + 3alpha,7alpha,12alpha-trihydroxy-5beta-cholestanoate -> h2o + nicotinamide adenine dinucleotide + (25R)-3alpha,7alpha,12alpha-trihydroxy-5beta-cholestan-26-al  (mitochondrion)
   Genes: Aldh2 or Aldh1b1 or Aldh7a1

26. 5-beta-cytochrome P450, family 27, subfamily A, polypeptide 1 (P45027A14m), EC 1.14.13.15
   proton + o2 + nicotinamide adenine dinucleotide phosphate - reduced + 3alpha,7alpha-dihydroxy-5beta-cholestane -> h2o + nicotinamide adenine dinucleotide phosphate + 3alpha,7alpha,26-trihydroxy-5beta-cholestane  (mitochondrion)
   Genes: LOC100751584 and Fdx1 and Fdxr

27. cytochrome P450, family 7, subfamily A, polypeptide 1 (P4507A1r), EC 1.14.13.17
   o2 + proton + nicotinamide adenine dinucleotide phosphate - reduced + chsterol c -> h2o + nicotinamide adenine dinucleotide phosphate + 7 alpha-hydroxycholesterol  (endoplasmic reticulum)
   Genes: Cyp7a1

28. RE1796 (HSD3B7), EC 1.1.1.181
   nicotinamide adenine dinucleotide + 7 alpha-hydroxycholesterol -> proton + nicotinamide adenine dinucleotide - reduced + 7alpha-hydroxycholest-4-en-3-one  (endoplasmic reticulum)
   Genes: Hsd3b7

29. hydroxy-delta-5-steroid dehydrogenase, 3 beta- and steroid delta-isomerase 7 (HSD3B7P), EC 1.1.1.181
   nicotinamide adenine dinucleotide phosphate + 7 alpha-hydroxycholesterol -> proton + nicotinamide adenine dinucleotide phosphate - reduced + 7alpha-hydroxycholest-4-en-3-one  (endoplasmic reticulum)
   Genes: Hsd3b7

30. alcohol dehydrogenase Bile acid biosynthesis EC:1.1.1.1 (r0739)
   nicotinamide adenine dinucleotide + 3alpha,7alpha,26-trihydroxy-5beta-cholestane <-> proton + nicotinamide adenine dinucleotide - reduced + 3alpha,7alpha-dihydroxy-5beta-cholestan-26-al  (cytosol)
   Genes: LOC100767061 or Adh7 or Adh5

31. 3Alpha, 7Alpha-Dihydroxy-5Beta-Cholestan-26-Al:NAD+ Oxidoreductase Bile Acid Biosynthesis (r0688)
   h2o + nicotinamide adenine dinucleotide + 3alpha,7alpha-dihydroxy-5beta-cholestan-26-al <-> 2 proton + nicotinamide adenine dinucleotide - reduced + 3alpha,7alpha-dihydroxy-5beta-cholestanate  (cytosol)
   Genes: LOC100757658 or Aldh2 or Aldh1b1 or Aldh9a1 or Aldh7a1

32. RE1796 (RE1796M)
   nicotinamide adenine dinucleotide + 20-hydroxycholesterol <-> proton + nicotinamide adenine dinucleotide - reduced + 7alpha-hydroxycholest-4-en-3-one  (mitochondrion)
   Genes: LOC100770922

33. RE1810 (RE1810M)
   2 nicotinamide adenine dinucleotide phosphate + 3alpha,7alpha-dihydroxy-5beta-cholestane <-> 2 proton + 2 nicotinamide adenine dinucleotide phosphate - reduced + 7alpha-hydroxycholest-4-en-3-one  (mitochondrion)

34. RE1827 (RE1827C)
   nicotinamide adenine dinucleotide phosphate + 27-hydroxycholesterol <-> proton + nicotinamide adenine dinucleotide phosphate - reduced + 3beta-hydroxy-5-cholestenal  (cytosol)

35. Palmitoyl Coenzyme A Hydrolase (RE2649C)
   h2o + propanoyl-coa <-> proton + coenzyme a + propionate (n-c3:0)  (cytosol)
   Genes: LOC100753259 or LOC100753824 or Acot7 or Baat or LOC100756541 or Them5 or Them4 or LOC100772859 or LOC100773433 or LOC118238884

36. Very-long-chain-fatty-acid-CoA ligase (VLCSp), EC 6.2.1.7
   coenzyme a + atp c10h12n5o13p3 + 3alpha,7alpha,12alpha-trihydroxy-5beta-cholestanoate -> diphosphate + amp c10h12n5o7p + 3alpha,7alpha,12alpha-trihydroxy-5beta-cholestanoyl-coa  (peroxisome)
   Genes: Slc27a2

37. alpha-methylacyl-CoA racemase (AMACRp)
   3alpha,7alpha,12alpha-trihydroxy-5beta-cholestanoyl-coa -> 3alpha,7alpha,12alpha-trihydroxy-5beta-cholestanoyl-coa(s)  (peroxisome)
   Genes: LOC100758278

38. acyl-Coenzyme A oxidase 2, branched chain (ACOX2x)
   o2 + flavin adenine dinucleotide reduced + 3alpha,7alpha,12alpha-trihydroxy-5beta-cholestanoyl-coa(s) -> 2 h2o + flavin adenine dinucleotide oxidized + 3alpha,7alpha,12alpha-trihydroxy-5beta-cholest-24-enoyl-coa  (peroxisome)
   Genes: Acox2

39. (24R,25R)-3alpha,7alpha,12alpha,24-tetrahydroxy-5beta-cholestanoyl- CoA hydro-lyase (r0744)
   h2o + 3alpha,7alpha,12alpha-trihydroxy-5beta-cholest-24-enoyl-coa -> 3alpha,7alpha,12alpha,24-tetrahydroxy-5beta-cholestanoyl-coa  (peroxisome)
   Genes: Hsd17b4

40. hydroxysteroid (17-beta) dehydrogenase 4 (r0743)
   nicotinamide adenine dinucleotide + 3alpha,7alpha,12alpha,24-tetrahydroxy-5beta-cholestanoyl-coa -> proton + nicotinamide adenine dinucleotide - reduced + 3alpha,7alpha,12alpha-trihydroxy-5beta-24-oxocholestanoyl-coa  (peroxisome)
   Genes: Hsd17b4

41. peroxisomal thiolase 2 (SCPx), EC 2.3.1.176
   coenzyme a + 3alpha,7alpha,12alpha-trihydroxy-5beta-24-oxocholestanoyl-coa -> choloyl-coa(4-) + propanoyl-coa  (peroxisome)
   Genes: Scp2

42. bile acid Coenzyme A: amino acid N-acyltransferase (BAAT2x), EC 2.3.1.65
   taurine c2h7no3s + choloyl-coa(4-) -> coenzyme a + taurocholic acid c26h45no7s  (peroxisome)
   Genes: Baat

43. Propanoyl Coenzyme A:Acetyl Coenzyme A C-Acyltransferase Bile Acid Biosynthesis (r0698)
   4 proton + chenodeoxycholoyl coenzyme a + propanoyl-coa -> h2o + coenzyme a + 3alpha,7alpha-dihydroxy-5beta-cholestanoyl-coa  (peroxisome)
   Genes: (Acaa2 and Hadhb) or (Hadhb and LOC100754813)

44. alpha-methylacyl-CoA oxidase (AMACR2p)
   0.5 o2 + 3alpha,7alpha-dihydroxy-5beta-cholestanoyl-coa -> h2o + 3alpha,7alpha-dihydroxy-5beta-cholest-24-enoyl-coa  (peroxisome)
   Genes: Acox2 or LOC100758278

45. 3Alpha, 7Alpha, 12Alpha-Trihydroxy-5Beta-Cholest-24-Enoyl Coenzyme A Hydratase (HMR_1706)
   h2o + 3alpha,7alpha-dihydroxy-5beta-cholest-24-enoyl-coa -> 3alpha,7alpha,24-trihydroxy-5beta-cholestanoyl-coa  (peroxisome)
   Genes: Hsd17b4

46. Hydroxysteroid (17-Beta) Dehydrogenase 4 (HSD17B412x)
   o2 + 2 proton + 2 nicotinamide adenine dinucleotide phosphate - reduced + 3alpha,7alpha,24-trihydroxy-5beta-cholestanoyl-coa -> 3 h2o + 2 nicotinamide adenine dinucleotide phosphate + 3alpha,7alpha-dihydroxy-5beta-cholest-24-enoyl-coa  (peroxisome)
   Genes: Hsd17b4

47. hydroxysteroid (17-beta) dehydrogenase 4 (HSD17B42x)
   h2o + nicotinamide adenine dinucleotide phosphate + 3alpha,7alpha-dihydroxy-5beta-cholest-24-enoyl-coa -> proton + nicotinamide adenine dinucleotide phosphate - reduced + 3alpha,7alpha-dihydroxy-5beta-24-oxocholestanoyl-coa  (peroxisome)
   Genes: Hsd17b4

48. peroxisomal thiolase 2 (SCP2x)
   coenzyme a + 3alpha,7alpha-dihydroxy-5beta-24-oxocholestanoyl-coa -> chenodeoxycholoyl coenzyme a + propanoyl-coa  (peroxisome)
   Genes: Scp2

49. 3Alpha, 7Alpha, 12Alpha-Trihydroxy-5Beta-Cholest-24-Enoyl Coenzyme A Hydratase (HMR_1708)
   nicotinamide adenine dinucleotide + 3alpha,7alpha,24-trihydroxy-5beta-cholestanoyl-coa -> proton + nicotinamide adenine dinucleotide - reduced + 3alpha,7alpha-dihydroxy-24-oxo-5beta-cholestanoyl coenzyme a  (peroxisome)
   Genes: Hsd17b4

50. Propanoyl Coenzyme A C-Acyltransferase (HMR_1710)
   coenzyme a + 3alpha,7alpha-dihydroxy-24-oxo-5beta-cholestanoyl coenzyme a -> chenodeoxycholoyl coenzyme a + propanoyl-coa  (peroxisome)
   Genes: LOC100754813 or Scp2 or Myo5b

51. Alpha-Methylacyl Coenzyme A Racemase (HMR_1703)
   3alpha,7alpha-dihydroxy-5beta-cholestanoyl-coa <-> 25(s)dhca coenzyme a  (peroxisome)
   Genes: LOC100758278

52. 3Alpha, 7Alpha, 12Alpha-Trihydroxy-5Beta-Cholestanoyl Coenzyme A 24-Hydroxylase (HMR_1704)
   o2 + 25(s)dhca coenzyme a -> hydrogen peroxide + 3alpha,7alpha-dihydroxy-5beta-cholest-24-enoyl-coa  (peroxisome)
   Genes: Acox2

53. Propionyl Coenzyme A C2-Trimethyltridecanoyltransferase (RE1836X)
   o2 + coenzyme a + 3alpha,7alpha-dihydroxy-5beta-cholestanoyl-coa -> h2o + chenodeoxycholoyl coenzyme a + propanoyl-coa  (peroxisome)
   Genes: Scp2

54. hydroxysteroid (17-beta) dehydrogenase 4 (HSD17B4x)
   h2o + nicotinamide adenine dinucleotide phosphate + 3alpha,7alpha,12alpha-trihydroxy-5beta-cholest-24-enoyl-coa -> proton + nicotinamide adenine dinucleotide phosphate - reduced + 3alpha,7alpha,12alpha-trihydroxy-5beta-24-oxocholestanoyl-coa  (peroxisome)
   Genes: Hsd17b4

55. acyl-Coenzyme A dehydrogenase family, member 9 Bile acid biosynthesis EC:1.3.3.6 (r0706)
   o2 + 3alpha,7alpha,12alpha-trihydroxy-5beta-cholestanoyl-coa -> hydrogen peroxide + 3alpha,7alpha,12alpha-trihydroxy-5beta-cholest-24-enoyl-coa  (peroxisome)
   Genes: Acad9

Genes: Gmps, Baat, Hsd17b4, Acox2, LOC100770100, Akr1d1, LOC100758278, Ch25h, LOC100751584, Acox3, Acox1, LOC100754813, Scp2, Myo5b, Hsd3b7, Fdx1, Fdxr, Cyp7a1, LOC100770995, LOC100757658, Aldh2, Aldh1b1, Aldh9a1, Aldh7a1, Acaa2, Hadhb, Acad9, LOC100767061, Adh7, Adh5, LOC100770922, LOC100772859, Acot7, LOC100753259, LOC100753824, LOC100756541, Them5, Them4, LOC100773433, LOC118238884, LOC100753522, LOC100757371, Slc27a2